Pathway: ABC transporters - Staphylococcus aureus subsp. aureus Z172 (MRSA/VISA)
KEGG pathway sauz02010
Organism: Staphylococcus aureus subsp. aureus Z172 (MRSA/VISA) (Prokaryotes > Bacteria > Bacilli > Staphylococcus)
Derived from the reference map by orthology, which does not show that the pathway is active here.
Class: Environmental Information Processing > Membrane transport

The ATP-binding cassette (ABC) transporters form one of the largest known protein families, and are widespread in bacteria, archaea, and eukaryotes. They couple ATP hydrolysis to active transport of a wide variety of substrates such as ions, sugars, lipids, sterols, peptides, proteins, and drugs. The structure of a prokaryotic ABC transporter usually consists of three components; typically two integral membrane proteins each having six transmembrane segments, two peripheral proteins that bind and hydrolyze ATP, and a periplasmic (or lipoprotein) substrate-binding protein. Many of the genes for the three components form operons as in fact observed in many bacterial and archaeal genomes. On the other hand, in a typical eukaryotic ABC transporter, the membrane spanning protein and the ATP-binding protein are fused, forming a multi-domain protein with the membrane-spanning domain (MSD) and the nucleotide-binding domain (NBD).

Interactions and regulation (reference wiring, genes placed by orthology):
  Orthophosphate is linked to the complex of SAZ172_1396 [pstB] + SAZ172_1397 [pstA] + SAZ172_1398 [pstC] + SAZ172_1399 [pstS] (relation type not given).
  Orthophosphoric monoester is linked to the complex of SAZ172_0152 [phnC] + SAZ172_0150 [phnE]/SAZ172_0151 [phnE] + SAZ172_0153 [phnD] (relation type not given).
  Teichoic acid is linked to the complex of tagH/SAZ172_1882 [tagH] + tagG/SAZ172_1881 [tagG] (relation type not given).
  Hemine is linked to the complex of SAZ172_2463 [hrtA] + SAZ172_2464 [hrtB] (relation type not given).
  Spermidine/Putrescine is linked to the complex of SAZ172_1038 [potA] + SAZ172_1039 [potB] + SAZ172_1040 [potC] + SAZ172_1041 [potD] (relation type not given).
  Molybdate is linked to the complex of modC + modB + modA (relation type not given).
  L-Cystine is linked to the complex of SAZ172_2516 [tcyC] + SAZ172_2517 [tcyB] + SAZ172_2518 [tcyA] (relation type not given).
  Bacitracin is linked to the complex of vraD + vraE (relation type not given).
  L-Arginine/L-Lysine/L-Histidine is linked to the complex of SAZ172_1869 [artQ] + glnQ (relation type not given).
  Maltose/Maltodextrin is linked to SAZ172_0213 [msmX] (relation type not given).
  Betaine/Choline/L-Proline is linked to the complex of opuCA/SAZ172_0732 [opuA] + opuCD/opuCB/SAZ172_0733 [opuC] + opuCC/SAZ172_0733 [opuC] (relation type not given).
  Galactose oligosaccharide/Cyclomaltodextrin/Maltodextrin is linked to the complex of SAZ172_0213 [msmX] + SAZ172_0216 [ganQ] + SAZ172_0215 [ganP] + SAZ172_0214 [cycB] (relation type not given).
  Bacitracin is linked to the complex of SAZ172_2742 [braD] + SAZ172_2741 [braE] (relation type not given).
  Colistin sulfate/Polymyxin B is linked to the complex of vraF + vraG (relation type not given).
  Melibiose/Raffinose/Isomaltotriose is linked to SAZ172_0213 [msmX] (relation type not given).
  Mannitol/D-Sorbitol is linked to SAZ172_0213 [msmX] (relation type not given).
  D-Methionine is linked to the complex of SAZ172_0463 [metN]/SAZ172_0827 [metN] + SAZ172_0464 [metI]/SAZ172_0828 [metI] + SAZ172_0465 [metQ]/SAZ172_0829 [metQ] (relation type not given).
  Sucrose/Maltose/alpha,alpha-Trehalose is linked to SAZ172_0213 [msmX] (relation type not given).
  Oligopeptide is linked to the complex of oppF + oppD + oppC + oppB + SAZ172_0930 [oppA] (relation type not given).
  Nickel(2+) is linked to the complex of opp-1F + opp-1D + opp-1C + opp-1B + opp-1A (relation type not given).
  Cellobiose is linked to SAZ172_0213 [msmX] (relation type not given).
  alpha-1,5-L-Arabinobiose/alpha-1,5-L-Arabinotriose/alpha-1,5-L-Arabinotetraose is linked to SAZ172_0213 [msmX] (relation type not given).
  Chitobiose is linked to SAZ172_0213 [msmX] (relation type not given).
  Fe(III)dicitrate is linked to the complex of SAZ172_2278 [fecB] + SAZ172_2277 [fecC] + SAZ172_2276 [fecD] (relation type not given).
  Manganese is linked to the complex of SAZ172_0645 [mntA] + SAZ172_0644 [mntB] + SAZ172_0643 [mntC] (relation type not given).
  D-Glucose/D-Mannose is linked to SAZ172_0213 [msmX] (relation type not given).
  Zinc cation is linked to the complex of mreA + mreB + zinT (relation type not given).
  Biotin is linked to SAZ172_2383 [bioY] (relation type not given).
  Biotin is linked to the complex of ykoC/SAZ172_2319 [ecfT]/SAZ172_2803 [ecfT] + SAZ172_2321 [ecfA1] + SAZ172_2383 [bioY] + SAZ172_2320 [ecfA2] (relation type not given).

Genes:
  modA (SAZ172_2380): Molybdenum ABC transporter, periplasmic molybdenum-binding protein ModA [K02020]
  modB (SAZ172_2379): Molybdenum transport system permease protein ModB [K02018]
  modC (SAZ172_2378): Molybdenum transport ATP-binding protein ModC [K02017; EC 7.3.2.5]
  SAZ172_1041: ABC transporter, periplasmic spermidine putrescine-binding protein PotD [K11069]
  SAZ172_1040: Spermidine Putrescine ABC transporter permease component potC [K11070]
  SAZ172_1039: Spermidine Putrescine ABC transporter permease component PotB [K11071]
  SAZ172_1038: Putrescine transport ATP-binding protein PotA [K11072; EC 7.6.2.11]
  SAZ172_0733: L-proline glycine betaine binding ABC transporter protein ProX / Osmotic adaptation [K05845, K05846]
  opuCC (SAZ172_2550): Osmotically activated L-carnitine/choline ABC transporter, substrate-binding protein OpuCC [K05845]
  opuCD (SAZ172_2549): Osmotically activated L-carnitine/choline ABC transporter, permease protein OpuCD [K05846]
  opuCB (SAZ172_2551): Osmotically activated L-carnitine/choline ABC transporter, permease protein OpuCB [K05846]
  SAZ172_0732: Glycine betaine ABC transport system, ATP-binding protein OpuAA [K05847; EC 7.6.2.9]
  opuCA (SAZ172_2552): Osmotically activated L-carnitine/choline ABC transporter, ATP-binding protein OpuCA [K05847; EC 7.6.2.9]
  SAZ172_0213: Maltose/maltodextrin transport ATP-binding protein MalK [K10112; EC 7.5.2.-]
  SAZ172_0214: Maltose/maltodextrin ABC transporter, substrate binding periplasmic protein MalE [K15770]
  SAZ172_0215: Maltose/maltodextrin ABC transporter, permease protein MalF [K15771]
  SAZ172_0216: Maltose/maltodextrin ABC transporter, permease protein MalG [K15772]
  SAZ172_0273: Ribose ABC transport system, high affinity permease RbsD [K06726; EC 5.4.99.62]
  SAZ172_1399: Phosphate ABC transporter, periplasmic phosphate-binding protein PstS [K02040]
  SAZ172_1398: Phosphate transport system permease protein PstC [K02037]
  SAZ172_1397: Phosphate transport system permease protein PstA [K02038]
  SAZ172_1396: Phosphate transport ATP-binding protein PstB [K02036; EC 7.3.2.1]
  SAZ172_0153: Phosphonate ABC transporter phosphate-binding periplasmic component [K02044]
  SAZ172_0150: Phosphonate ABC transporter permease protein phnE1 [K02042]
  SAZ172_0151: Phosphonate ABC transporter permease protein phnE2 [K02042]
  SAZ172_0152: Phosphonate ABC transporter ATP-binding protein [K02041; EC 7.3.2.2]
  SAZ172_2518: Cysteine ABC transporter, substrate-binding protein [K02424]
  SAZ172_2517: L-Cystine ABC transporter, permease protein TcyB [K10009]
  SAZ172_2516: Molybdenum transport ATP-binding protein ModC [K10010; EC 7.4.2.1]
  SAZ172_1869: Glutamate ABC transporter, periplasmic glutamine-binding protein [K17077]
  glnQ (SAZ172_1868): Glutamate transport ATP-binding protein [K23060; EC 7.4.2.1]
  SAZ172_0465: Methionine ABC transporter substrate-binding protein [K02073]
  SAZ172_0829: Methionine ABC transporter substrate-binding protein [K02073]
  SAZ172_0464: Methionine ABC transporter permease protein [K02072]
  SAZ172_0828: Methionine ABC transporter permease protein [K02072]
  SAZ172_0463: Methionine ABC transporter ATP-binding protein [K02071]
  SAZ172_0827: Methionine ABC transporter ATP-binding protein [K02071]
  SAZ172_0930: Oligopeptide ABC transporter, periplasmic oligopeptide-binding protein OppA [K15580]
  oppB (SAZ172_0926): Oligopeptide transport system permease protein OppB [K15581]
  oppC (SAZ172_0927): Oligopeptide transport system permease protein OppC [K15582]
  oppD (SAZ172_0928): Oligopeptide transport ATP-binding protein OppD [K15583]
  oppF (SAZ172_0929): Oligopeptide transport ATP-binding protein OppF [K10823]
  opp-1A (SAZ172_2570): Dipeptide-binding ABC transporter, periplasmic substrate-binding component [K15584]
  opp-1B (SAZ172_2569): Oligopeptide transporter putative membrane permease domain protein [K15585]
  opp-1C (SAZ172_2568): Oligopeptide transporter putative membrane permease domain protein [K15586]
  opp-1D (SAZ172_2567): Oligopeptide transport ATP-binding protein OppD [K15587; EC 7.2.2.11]
  opp-1F (SAZ172_2566): oligopeptide transport ATP-binding protein, putative [K10824; EC 7.2.2.11]
  SAZ172_2278: Heme ABC type transporter HtsABC, heme-binding protein [K23181]
  SAZ172_2276: Heme ABC type transporter HtsABC, permease protein HtsC [K23182]
  SAZ172_2277: Heme ABC type transporter HtsABC, permease protein HtsB [K23183]
  SAZ172_0643: Manganese ABC transporter, periplasmic-binding protein SitA [K19975]
  SAZ172_0644: Manganese ABC transporter, inner membrane permease protein SitD [K19976]
  SAZ172_0645: Manganese ABC transporter, ATP-binding protein SitB [K19973; EC 7.2.2.5]
  zinT (SAZ172_2510): putative zinc-binding lipoprotein ZinT [K09815]
  mreB (SAZ172_1568): Zinc ABC transporter, inner membrane permease protein ZnuB [K09816]
  mreA (SAZ172_1569): Zinc ABC transporter, ATP-binding protein ZnuC [K09817; EC 7.2.2.20]
  SAZ172_2383: Substrate-specific component BioY of biotin ECF transporter [K03523]
  ykoC (SAZ172_1015): Transmembrane component YkoC of energizing module of thiamin-regulated ECF transporter for HydroxyMethylPyrimidine [K16785]
  SAZ172_2319: Transmembrane component of general energizing module of ECF transporters [K16785]
  SAZ172_2803: Transmembrane component MtsC of energizing module of methionine-regulated ECF transporter [K16785]
  SAZ172_2321: ATPase component of general energizing module of ECF transporters [K16786; EC 7.-.-.-]
  SAZ172_2320: ATPase component of general energizing module of ECF transporters [K16787; EC 7.-.-.-]
  tagG (SAZ172_0650): Teichoic acid translocation permease protein TagG [K09692]
  SAZ172_1881: Teichoic acid ABC superfamily ATP binding cassette transporter, membrane protein [K09692]
  tagH (SAZ172_0649): Teichoic acid export ATP-binding protein TagH [K09693; EC 7.5.2.4]
  SAZ172_1882: Putative ABC transporter, ATP-binding protein [K09693; EC 7.5.2.4]
  SAZ172_2464: Heme efflux system permease HrtB [K09813]
  SAZ172_2463: Heme efflux system ATPase HrtA [K09814; EC 7.6.2.-]
  vraE (SAZ172_2820): Bacitracin export permease protein BceB [K11632]
  vraD (SAZ172_2819): ABC transporter ATP-binding protein [K11631]
  SAZ172_1830: Lantibiotic ABC transporter permease [K20491]
  SAZ172_1829: BsaG protein [K20494]
  SAZ172_1831: Bacitracin transport ATP-binding protein bcrA [K20490]
  SAZ172_2625: Hypothetical protein [K16916]
  SAZ172_2624: ABC transporter ATP-binding protein [K16917]
  SAZ172_2741: ABC transporter permease protein [K19084]
  SAZ172_2742: ABC transporter ATP-binding protein YvcR [K19083]
  vraG (SAZ172_0673): Bacitracin export permease protein VraG [K19080]
  vraF (SAZ172_0672): Bacitracin export ATP-binding protein VraF [K19079]
  SAZ172_2534: Transport ATP-binding protein CydD [K14698; EC 7.-.-.-]
  SAZ172_2533: ABC transporter ATP-binding protein [K14699; EC 7.-.-.-]
  abcA (SAZ172_0655): Lipid A export ATP-binding/permease protein MsbA [K18104; EC 7.6.2.2]
  SAZ172_0697: Transport ATP-binding protein CydC [K16012]
  SAZ172_0696: Transport ATP-binding protein CydD [K16013]
